# Galactose metabolism - Actinoalloteichus sp. AHMU CJ021
KEGG pathway acta00052
Organism: Actinoalloteichus sp. AHMU CJ021 (Prokaryotes > Bacteria > Actinomycetota > Actinoalloteichus)
The steps and any description are KEGG's general ones. This genome's genes are matched to them by orthology.
Only part of this genome's gene assignments is listed here.
Class: Metabolism > Carbohydrate metabolism

Galactose degradation, Leloir pathway, galactose => alpha-D-glucose-1P (module M00632, complete in this genome):
1) D-Galactose <=> alpha-D-Galactose (R10619, EC 5.1.3.3). Catalysed by aldose 1-epimerase: C1701_15375.
2) alpha-D-Galactose => alpha-D-Galactose 1-phosphate. ATP + alpha-D-Galactose <=> ADP + alpha-D-Galactose 1-phosphate (R01092, EC 2.7.1.6). Catalysed by galactokinase: galK (C1701_04970).
3) alpha-D-Galactose 1-phosphate + UDP-glucose <=> UDP-alpha-D-galactose + D-Glucose 1-phosphate. UDP-glucose + alpha-D-Galactose 1-phosphate <=> D-Glucose 1-phosphate + UDP-alpha-D-galactose (R00955, EC 2.7.7.12). Catalysed by UDPglucose--hexose-1-phosphate uridylyltransferase: galT (C1701_08505).
4) UDP-alpha-D-galactose <=> UDP-glucose. UDP-glucose <=> UDP-alpha-D-galactose (R00291, EC 5.1.3.2). Catalysed by UDP-glucose 4-epimerase: galE (C1701_04975).

Further reactions:
UDP-alpha-D-galactose <=> UDP-alpha-D-galactofuranose (R00505, EC 5.4.99.9). Catalysed by UDP-galactopyranose mutase: glf (C1701_10125).
alpha-D-Glucose <=> alpha-D-Glucose 6-phosphate. ATP + alpha-D-Glucose <=> ADP + alpha-D-Glucose 6-phosphate (R01786, EC 2.7.1.2). Catalysed by glucokinase: C1701_05460.
Galactan => D-Galactose. Galactan + H2O <=> D-Galactose + Galactan (R01105, EC 3.2.1.23). Catalysed by beta-galactosidase: C1701_02940, C1701_24135, C1701_25160.
alpha-D-Galactosyl-(1->3)-1D-myo-inositol <=> D-Galactose + myo-Inositol. alpha-D-Galactosyl-(1->3)-1D-myo-inositol + H2O <=> myo-Inositol + D-Galactose (R01194, EC 3.2.1.22). Catalysed by alpha-galactosidase: C1701_20805.
Raffinose => Sucrose. Raffinose + H2O <=> D-Galactose + Sucrose (R01103, EC 3.2.1.22). Catalysed by alpha-galactosidase: C1701_20805.
Melibiose => D-Galactose + D-Glucose. Melibiose + H2O <=> D-Galactose + D-Glucose (R01101, EC 3.2.1.22). Catalysed by alpha-galactosidase: C1701_20805.
Stachyose => D-Galactose + Raffinose. Stachyose + H2O <=> Raffinose + D-Galactose (R03634, EC 3.2.1.22). Catalysed by alpha-galactosidase: C1701_20805.
D-Gal alpha 1->6D-Gal alpha 1->6D-Glucose => Melibiose + D-Galactose. D-Gal alpha 1->6D-Gal alpha 1->6D-Glucose + H2O <=> D-Galactose + Melibiose (R05549, EC 3.2.1.22). Catalysed by alpha-galactosidase: C1701_20805.
3-beta-D-Galactosyl-sn-glycerol <=> Glycerol + D-Galactose. 3-beta-D-Galactosyl-sn-glycerol + H2O <=> D-Galactose + Glycerol (R01104, EC 3.2.1.22). Catalysed by alpha-galactosidase: C1701_20805.
Epimelibiose <=> D-Mannose + D-Galactose. Epimelibiose + H2O <=> D-Mannose + D-Galactose (R01329, EC 3.2.1.22). Catalysed by alpha-galactosidase: C1701_20805.
Melibiitol <=> D-Sorbitol + D-Galactose. Melibiitol + H2O <=> D-Sorbitol + D-Galactose (R02926, EC 3.2.1.22). Catalysed by alpha-galactosidase: C1701_20805.

Modules complete in this genome:
Galactose degradation, Leloir pathway, galactose => alpha-D-glucose-1P (M00632)
UDP-Gal biosynthesis, Gal => UDP-Gal (M00554)
UDP-Galf biosynthesis, UDP-Glc => UDP-Galf (M01004)
